One subsystem of Generic genome-scale metabolic model of Homo sapiens (QuantitativeBiology/ai-hackathon-humangem), a genome-scale metabolic model of Homo sapiens: 12 reactions and 2 genes.

- biocytin + H2O -> biotin + lysine in the nucleus. N6-D-Biotinyl-L-lysine amidohydrolase (EC 3.5.1.12), encoded by BTD.
- biocytin + H2O -> biotin + lysine in the extracellular. N6-D-Biotinyl-L-lysine amidohydrolase (EC 3.5.1.12), encoded by BTD.
- MAM00185m + lysine -> apoC-lys + H+ + H2O in the mitochondria. Apocarboxylase Formation, Mitochondrial, no gene assigned.
- apoC-lys + biotinyl-5-AMP -> AMP + apoC-lys_btn + H+ in the mitochondria. Holocarboxylase Synthestase (Biotin Protein Ligase), Mitochondrial (EC 3.5.1.12), encoded by HLCS.
- apoC-lys_btn + H2O -> MAM00185m + biocytin in the mitochondria. Proteolysis of ApoC-Lys-Biotin, Mitochondrial, no gene assigned.
- biocytin + H2O -> biotin + lysine in the mitochondria. Biotinidase (Biotin), Mitochondrial (EC 3.5.1.12), encoded by BTD. PMID 12459313, 15059618.
- ATP + biotin + H+ -> biotinyl-5-AMP + PPi in the mitochondria. biotin-[acetyl-CoA-carboxylase] ligase, mitochondrial (EC 6.3.4.15), encoded by HLCS. PMID 12459313, 7842009.
- biocytin + H2O -> biotin + lysine in the cytosol. N6-D-Biotinyl-L-lysine amidohydrolase (EC 3.5.1.12), encoded by BTD.
- ATP + biotin + H+ -> biotinyl-5-AMP + PPi in the cytosol. biotin:CoA ligase (AMP-forming) (EC 6.3.4.9, 6.3.4.10, 6.3.4.11, 6.3.4.15), encoded by HLCS.
- apoC-lys + biotinyl-5-AMP -> AMP + apoC-lys_btn + H+ in the cytosol. Biotinyl-5'-AMP:apo-[carboxylase] ligase (AMP-forming) (EC 6.3.4.9, 6.3.4.10, 6.3.4.11, 6.3.4.15), encoded by HLCS.
- apoC-lys_btn + H2O -> MAM00185c + biocytin in the cytosol. apoC-lys_btn hydrolysis (EC 3.4.-.-), no gene assigned.
- MAM00185c + lysine -> apoC-lys + H+ + H2O in the cytosol. [apocarboxylase] to apoC-lys conversion, no gene assigned.

Genes: HLCS, BTD

Subsystem: Biotin metabolism